Histidine Biosynthesis in Cytophaga hutchinsonii ATCC 33406
Subsystem of Cytophaga hutchinsonii ATCC 33406 SEED model (ModelSEED/ProjectNotebooks), a genome-scale metabolic model of Cytophaga hutchinsonii ATCC 33406. It holds 9 reactions and 7 genes.

1. 5-Amino-2-oxopentanoate:2-oxoglutarate aminotransferase, EC 2.6.1.9
   2-Oxoglutarate + L-histidinol-phosphate <=> L-Glutamate + imidazole acetol-phosphate  (cytosol)
   Genes: peg.1212

2. L-Histidinol-phosphate phosphohydrolase, EC 3.1.3.15
   H2O + L-histidinol-phosphate => Phosphate + H+ + L-Histidinol  (cytosol)
   Genes: peg.1213

3. L-Histidinol:NAD+ oxidoreductase, EC 1.1.1.23
   NAD + L-Histidinol <=> NADH + H+ + L-Histidinal  (cytosol)
   Genes: peg.1777

4. L-Histidinal:NAD+ oxidoreductase, EC 1.1.1.23
   H2O + NAD + L-Histidinal <=> NADH + 2 H+ + L-Histidine  (cytosol)
   Genes: peg.1777

5. 1-(5-Phospho-D-ribosyl)-ATP:pyrophosphate phosphoribosyl-transferase, EC 2.4.2.17
   ATP + PRPP => PPi + Phosphoribosyl-ATP  (cytosol)
   Genes: peg.1778

6. Phosphoribosyl-ATP pyrophosphohydrolase, EC 3.6.1.31
   H2O + Phosphoribosyl-ATP => PPi + Phosphoribosyl-AMP  (cytosol)
   Genes: peg.2242

7. 1-(5-phospho-D-ribosyl)-AMP 1,6-hydrolase, EC 3.5.4.19
   H2O + Phosphoribosyl-AMP <=> phosphoribosylformiminoaicar-phosphate  (cytosol)
   Genes: peg.2242

8. Imidazole-glycerol-3-phosphate synthase, EC 2.4.2.-
   L-Glutamine + phosphoribulosylformimino-AICAR-phosphate => L-Glutamate + H+ + D-erythro-imidazol-glycerol-phosphate + AICAR  (cytosol)
   Genes: peg.1214 and peg.1217

9. D-erythro-1-(Imidazol-4-yl)glycerol 3-phosphate hydro-lyase, EC 4.2.1.19
   D-erythro-imidazol-glycerol-phosphate => H2O + imidazole acetol-phosphate  (cytosol)
   Genes: peg.1213